P1_F12 (Mvgnu/glyclact): ATP-driven transport
Organism: an organism or community that the file does not name
11 reactions and 13 genes.
The model file names no subsystems; reactions are grouped by the subsystem or pathway that their identifiers have in BiGG, VMH, KEGG or MetaCyc, so a group may be only a fragment of its pathway.

1. L-arginine transport via ABC system (ARGabc), EC 3.6.3.21
   L-Arginine [extracellular space] + ATP [cytosol] + H2O [cytosol] => ADP [cytosol] + L-Arginine [cytosol] + H+ [cytosol] + Phosphate [cytosol]
   Genes: BPNFEDHH_00034 or BPNFEDHH_00174 or BPNFEDHH_00175 or BPNFEDHH_00226 or BPNFEDHH_00709 or BPNFEDHH_01545 or (BPNFEDHH_00226 and BPNFEDHH_00710)
   Rhea 29879, 29880; MetaNetX MNXR95952

2. L-asparagine transport via ABC system (ASNabc)
   L-Asparagine [extracellular space] + ATP [cytosol] + H2O [cytosol] => ADP [cytosol] + L-Asparagine [cytosol] + H+ [cytosol] + Phosphate [cytosol]
   Genes: BPNFEDHH_00034 or BPNFEDHH_00174 or BPNFEDHH_00175 or BPNFEDHH_00709 or BPNFEDHH_01545
   MetaNetX MNXR96065

3. Glycine transport via ABC system (GLYabc)
   ATP [cytosol] + Glycine [extracellular space] + H2O [cytosol] => ADP [cytosol] + Glycine [cytosol] + H+ [cytosol] + Phosphate [cytosol]
   Genes: BPNFEDHH_00034 or BPNFEDHH_00174 or BPNFEDHH_00175 or BPNFEDHH_00709 or BPNFEDHH_01545
   MetaNetX MNXR100367

4. L-lysine transport via ABC system (LYSabc), EC 3.6.3.21
   ATP [cytosol] + H2O [cytosol] + L-Lysine [extracellular space] => ADP [cytosol] + H+ [cytosol] + L-Lysine [cytosol] + Phosphate [cytosol]
   Genes: BPNFEDHH_00034 or BPNFEDHH_00174 or BPNFEDHH_00175 or BPNFEDHH_00709 or BPNFEDHH_01545
   Rhea 29887, 29888; MetaNetX MNXR101265

5. NAabc
   ATP [cytosol] + H2O [cytosol] + Sodium [extracellular space] => ADP [cytosol] + H+ [cytosol] + Sodium [cytosol] + Phosphate [cytosol]
   Genes: BPNFEDHH_01535

6. PHEabc
   ATP [cytosol] + H2O [cytosol] + L-Phenylalanine [extracellular space] => ADP [cytosol] + H+ [cytosol] + L-Phenylalanine [cytosol] + Phosphate [cytosol]
   Genes: BPNFEDHH_00034 or BPNFEDHH_00174 or BPNFEDHH_00175 or BPNFEDHH_00709 or BPNFEDHH_01545

7. Raffinose transport via ABC system (import) (RAFFabc)
   ATP [cytosol] + H2O [cytosol] + Raffinose [extracellular space] => ADP [cytosol] + H+ [cytosol] + Phosphate [cytosol] + Raffinose [cytosol]
   MetaNetX MNXR103417

8. L-serine transport via ABC system (SERabc)
   ATP [cytosol] + H2O [cytosol] + L-Serine [extracellular space] => ADP [cytosol] + H+ [cytosol] + Phosphate [cytosol] + L-Serine [cytosol]
   Genes: BPNFEDHH_00034 or BPNFEDHH_00174 or BPNFEDHH_00175 or BPNFEDHH_00709 or BPNFEDHH_01545
   MetaNetX MNXR104351

9. L-threonine transport via ABC system (THRabc)
   ATP [cytosol] + H2O [cytosol] + L-Threonine [extracellular space] => ADP [cytosol] + H+ [cytosol] + Phosphate [cytosol] + L-Threonine [cytosol]
   Genes: BPNFEDHH_00034 or BPNFEDHH_00174 or BPNFEDHH_00175 or BPNFEDHH_00709 or BPNFEDHH_01545 or (BPNFEDHH_00076 and BPNFEDHH_00077 and BPNFEDHH_00078 and BPNFEDHH_00079 and BPNFEDHH_00080)
   MetaNetX MNXR104849

10. TRPabc
   ATP [cytosol] + H2O [cytosol] + L-Tryptophan [extracellular space] => ADP [cytosol] + H+ [cytosol] + Phosphate [cytosol] + L-Tryptophan [cytosol]
   Genes: BPNFEDHH_00034 or BPNFEDHH_00174 or BPNFEDHH_00175 or BPNFEDHH_00709 or BPNFEDHH_01545

11. TYRabc
   ATP [cytosol] + H2O [cytosol] + L-Tyrosine [extracellular space] => ADP [cytosol] + H+ [cytosol] + Phosphate [cytosol] + L-Tyrosine [cytosol]
   Genes: BPNFEDHH_00034 or BPNFEDHH_00174 or BPNFEDHH_00175 or BPNFEDHH_00709 or BPNFEDHH_01545